L-ascorbate biosynthesis I (L-galactose pathway) in an organism or community that the file does not name
Subsystem of Oscillatoria-nigro-viridis (paromita98/RECONSTRUCTION-OF-GENOME-SCALE-METABOLIC-MODEL), a genome-scale metabolic model of an organism or community that the file does not name. It holds 3 reactions and 1 gene.

1. GDPmannose 3,5-epimerase, EC 5.1.3.18
   GDP-mannose <=> GDP-L-galactose  (cytosol)

2. rxn07487, EC 5.1.3.18
   GDP-mannose <=> GDP-L-gulose  (cytosol)

3. L-galactose:NAD+ 1-oxidoreductase, EC 1.1.1.316
   NAD + L-Galactose <=> H+ + NADH + L-Galactono-1,4-lactone  (cytosol)
   Genes: NC_019729_1_3510197_3509070